MetaCyc:phytyl diphosphate biosynthesis in an organism or community that the file does not name
Subsystem of Model Exported from COBRA Toolbox (emilpaulitz/PCM), a genome-scale metabolic model of an organism or community that the file does not name. It holds 3 reactions and 10 genes.

1. tetrahydrogeranylgeranyl-diphosphate:NADP+ oxidoreductase, EC 1.3.1.-
   NADPH + H+, proton + Dihydrogeranylgeranyl diphosphate → NADP+ + Tetrahydrogeranylgeranyl diphosphate  (chloroplast)
   Genes: At1g03630 or At1g15710 or At2g05990 or At4g13010 or At1g23740 or At1g74470 or At4g27440 or At3g17810 or At5g54190 or At5g18660
   Note: Imported from aragem model, gpr from Uniprot

2. phytyl-diphosphate:NADP+ oxidoreductase, EC 1.3.1.-
   NADPH + Tetrahydrogeranylgeranyl diphosphate → NADP+ + 2 H+, proton + [PR010401] Phytyl_diphosphate  (chloroplast)
   Genes: At1g03630 or At1g15710 or At2g05990 or At4g13010 or At1g23740 or At1g74470 or At4g27440 or At3g17810 or At5g54190 or At5g18660
   Note: Imported from aragem model, gpr from Uniprot

3. dihydrogeranylgeranyl-diphosphate:NADP+ oxidoreductase, EC 1.3.1.-
   NADPH + 4 H+, proton + Geranylgeranyl_diphosphate → NADP+ + Dihydrogeranylgeranyl diphosphate  (chloroplast)
   Genes: At1g03630 or At1g15710 or At2g05990 or At4g13010 or At1g23740 or At1g74470 or At4g27440 or At3g17810 or At5g54190 or At5g18660
   Note: Imported from aragem model, gpr from Uniprot